Transport in an organism or community that the file does not name
Subsystem of SyringaeB728a (uditakankananonononono/mega27-02-virtual-cell), a genome-scale metabolic model of an organism or community that the file does not name. It holds 149 reactions and 124 genes.
The model file names no subsystems; reactions are grouped by the subsystem or pathway that their identifiers have in BiGG, VMH, KEGG or MetaCyc, so a group may be only a fragment of its pathway.

1. 2 Phosphoglycolate transport inout via proton symport (2PGLYCt6)
   2-Phosphoglycolate [extracellular space] + H+ [extracellular space] <-> 2-Phosphoglycolate [cytosol] + H+ [cytosol]

2. N-Acetyl-D-glucosamine transport via PEP:Pyr PTS (ACGApts)
   N-Acetyl-D-glucosamine [extracellular space] + Phosphoenolpyruvate [cytosol] -> N-Acetyl-D-glucosamine 6-phosphate [cytosol] + Pyruvate [cytosol]
   Genes: Psyr_4842 or (Psyr_4151 and Psyr_4842)

3. Galactose transport via PTS (GALpts)
   D-Galactose [extracellular space] + Phosphoenolpyruvate [cytosol] <-> D-Galactose 6-phosphate [cytosol] + Pyruvate [cytosol]
   Genes: Psyr_4151 and Psyr_4842

4. Dipeptide transport via ABC system ala-gln (ALAGLNtr)
   Ala-Gln [extracellular space] + ATP [cytosol] + H2O [cytosol] -> ADP [cytosol] + Ala-Gln [cytosol] + H+ [cytosol] + Phosphate [cytosol]

5. Dipeptide transport via ABC system ala-gly (ALAGLYtr)
   L-alanylglycine [extracellular space] + ATP [cytosol] + H2O [cytosol] -> ADP [cytosol] + L-alanylglycine [cytosol] + H+ [cytosol] + Phosphate [cytosol]

6. Dipeptide transport via ABC system ala-his (ALAHIStr)
   Ala-His [extracellular space] + ATP [cytosol] + H2O [cytosol] -> ADP [cytosol] + Ala-His [cytosol] + H+ [cytosol] + Phosphate [cytosol]

7. Dipeptide transport via ABC system ala-leu (ALALEUt)
   Ala-Leu [extracellular space] + ATP [cytosol] + H2O [cytosol] -> ADP [cytosol] + Ala-Leu [cytosol] + H+ [cytosol] + Phosphate [cytosol]

8. Dipeptide transport via ABC system ala-thr (ALATHRtr)
   Ala-L-Thr-L [extracellular space] + ATP [cytosol] + H2O [cytosol] -> ADP [cytosol] + Ala-L-Thr-L [cytosol] + H+ [cytosol] + Phosphate [cytosol]

9. L-alanine transport via ABC system (ALAabc)
   L-Alanine [extracellular space] + ATP [cytosol] + H2O [cytosol] -> ADP [cytosol] + L-Alanine [cytosol] + H+ [cytosol] + Phosphate [cytosol]
   Genes: Psyr_2504 or Psyr_2506 or Psyr_2891 or Psyr_2942

10. AMP transport inout via proton symport (AMPt6)
   AMP [extracellular space] + H+ [extracellular space] -> AMP [cytosol] + H+ [cytosol]

11. Arbutin transport via PEPPyr PTS (ARBTpts)
   Arbutin [extracellular space] + Phosphoenolpyruvate [cytosol] -> Arbutin 6-phosphate [cytosol] + Pyruvate [cytosol]
   Genes: Psyr_4842 or (Psyr_4151 and Psyr_4842)

12. L-arabinose transport via proton symport (ARBt2r)
   L-Arabinose [extracellular space] + H+ [extracellular space] -> L-Arabinose [cytosol] + H+ [cytosol]
   Genes: Psyr_2304

13. L-ascorbate transport via PEP:Pyr PTS (ASCBpts)
   L-Ascorbate [extracellular space] + Phosphoenolpyruvate [cytosol] -> L-ascorbate-6-phosphate [cytosol] + Pyruvate [cytosol]
   Genes: Psyr_4151 and Psyr_4842

14. L-aspartate transport via ABC system (ASPabc), EC 3.6.3.21
   L-Aspartate [extracellular space] + ATP [cytosol] + H2O [cytosol] -> ADP [cytosol] + L-Aspartate [cytosol] + H+ [cytosol] + Phosphate [cytosol]
   Genes: Psyr_2504 or Psyr_2506 or Psyr_2891 or Psyr_2942 or (Psyr_0295 and Psyr_0973)

15. Butanesulfonate transport via ABC system (BUTSabc)
   ATP [cytosol] + Butanesulfonate [extracellular space] + H2O [cytosol] -> ADP [cytosol] + Butanesulfonate [cytosol] + H+ [cytosol] + Phosphate [cytosol]
   Genes: Psyr_2514 and Psyr_2515

16. Cadminum transport out via antiport (CD2t4)
   Cadmium [cytosol] + H+ [extracellular space] + Potassium [extracellular space] -> Cadmium [extracellular space] + H+ [cytosol] + Potassium [cytosol]
   Genes: Psyr_1506

17. Potassium transport via uniport (facilitated diffusion) (Kt1)
   Potassium [extracellular space] <-> Potassium [cytosol]
   Genes: Psyr_3382

18. Citrate transport in via Mn complex (CITt11)
   Citrate [extracellular space] + H+ [extracellular space] + Manganese [extracellular space] -> Citrate [cytosol] + H+ [cytosol] + Manganese [cytosol]
   Genes: Psyr_2672

19. Citrate transport in via Ni complex (CITt12)
   Citrate [extracellular space] + H+ [extracellular space] + Nickel [extracellular space] -> Citrate [cytosol] + H+ [cytosol] + Nickel [cytosol]
   Genes: Psyr_2672

20. Citrate transport in via Ca complex (CITt14)
   Calcium [extracellular space] + Citrate [extracellular space] + H+ [extracellular space] -> Calcium [cytosol] + Citrate [cytosol] + H+ [cytosol]
   Genes: Psyr_2672

21. CMP transport inout via proton symport (CMPt6)
   CMP [extracellular space] + H+ [extracellular space] -> CMP [cytosol] + H+ [cytosol]

22. Chromate transport out via proton antiport (CRO4t3)
   Chromate [cytosol] + H+ [extracellular space] -> Chromate [extracellular space] + H+ [cytosol]

23. Cytosine transport in via proton symport (CSNt2)
   Cytosine [extracellular space] + H+ [extracellular space] -> Cytosine [cytosol] + H+ [cytosol]
   Genes: Psyr_0545

24. L-cysteine transport via ABC system (CYSabc), EC 3.6.3.21
   ATP [cytosol] + L-Cysteine [extracellular space] + H2O [cytosol] -> ADP [cytosol] + L-Cysteine [cytosol] + H+ [cytosol] + Phosphate [cytosol]
   Genes: Psyr_2504 or Psyr_2506 or Psyr_2891 or Psyr_2942 or (Psyr_0973 and Psyr_2506)

25. Major Facilitator(MFS) TCDB:2.A.1.14.6 (Clt)
   Chloride [extracellular space] <-> Chloride [cytosol]
   Genes: Psyr_1486

26. Dipeptide transport via ABC system  ala asp (DIPEPabc1)
   Ala L asp L [extracellular space] + ATP [cytosol] + H2O [cytosol] -> ADP [cytosol] + Ala L asp L [cytosol] + H+ [cytosol] + Phosphate [cytosol]
   Genes: Psyr_2264 and Psyr_4214

27. Dipeptide transport via ABC system  gly glu (DIPEPabc10)
   ATP [cytosol] + Gly glu L [extracellular space] + H2O [cytosol] -> ADP [cytosol] + Gly glu L [cytosol] + H+ [cytosol] + Phosphate [cytosol]
   Genes: Psyr_2264 and Psyr_4214

28. Dipeptide transport via ABC system  met ala (DIPEPabc12)
   ATP [cytosol] + H2O [cytosol] + Met L ala L C8H16N2O3S [extracellular space] -> ADP [cytosol] + H+ [cytosol] + Met L ala L C8H16N2O3S [cytosol] + Phosphate [cytosol]
   Genes: Psyr_2264 and Psyr_4214

29. Dipeptide transport via ABC system  gly asp (DIPEPabc13)
   ATP [cytosol] + Gly asp L [extracellular space] + H2O [cytosol] -> ADP [cytosol] + Gly asp L [cytosol] + H+ [cytosol] + Phosphate [cytosol]
   Genes: Psyr_2264 and Psyr_4214

30. Dipeptide transport via ABC system  gly pro L (DIPEPabc14)
   ATP [cytosol] + Gly pro L C7H12N2O3 [extracellular space] + H2O [cytosol] -> ADP [cytosol] + Gly pro L C7H12N2O3 [cytosol] + H+ [cytosol] + Phosphate [cytosol]
   Genes: Psyr_2264 and Psyr_4214

31. Dipeptide transport via ABC system  cgly (DIPEPabc15)
   ATP [cytosol] + Cys Gly [extracellular space] + H2O [cytosol] -> ADP [cytosol] + Cys Gly [cytosol] + H+ [cytosol] + Phosphate [cytosol]
   Genes: Psyr_2264 and Psyr_4214

32. Dipeptide transport via ABC system  ala glu (DIPEPabc3)
   Ala L glu L [extracellular space] + ATP [cytosol] + H2O [cytosol] -> ADP [cytosol] + Ala L glu L [cytosol] + H+ [cytosol] + Phosphate [cytosol]
   Genes: Psyr_2264 and Psyr_4214

33. Dipeptide transport via ABC system  gly asn (DIPEPabc8)
   ATP [cytosol] + Gly asn L [extracellular space] + H2O [cytosol] -> ADP [cytosol] + Gly asn L [cytosol] + H+ [cytosol] + Phosphate [cytosol]
   Genes: Psyr_2264 and Psyr_4214

34. D-serine transport via proton symport (DSERt2)
   H+ [extracellular space] + D-Serine [extracellular space] -> H+ [cytosol] + D-Serine [cytosol]

35. DTMP transport inout via proton symport (DTMPt6)
   DTMP [extracellular space] + H+ [extracellular space] -> DTMP [cytosol] + H+ [cytosol]

36. Ethanesulfonate transport via ABC system (ETHSabc)
   ATP [cytosol] + Ethanesulfonate [extracellular space] + H2O [cytosol] -> ADP [cytosol] + Ethanesulfonate [cytosol] + H+ [cytosol] + Phosphate [cytosol]
   Genes: Psyr_2514 and Psyr_2515

37. Iron (II) transport via ABC system (FE2abc)
   ATP [cytosol] + Fe2+ [extracellular space] + H2O [cytosol] -> ADP [cytosol] + Fe2+ [cytosol] + H+ [cytosol] + Phosphate [cytosol]
   Genes: Psyr_0664 or Psyr_1252 or Psyr_3950 or Psyr_5133 or (Psyr_0664 and Psyr_2590)

38. Iron transport from ferric-dicitrate via ABC system (FE3DCITabc)
   ATP [cytosol] + Fe(III)dicitrate [extracellular space] + H2O [cytosol] -> ADP [cytosol] + 2 Citrate [cytosol] + Iron (Fe3+) [cytosol] + H+ [cytosol] + Phosphate [cytosol]
   Genes: Psyr_2590

39. Ferric iron uptake, plasma membrane (FE3t)
   Iron (Fe3+) [extracellular space] <-> Iron (Fe3+) [cytosol]
   Genes: Psyr_3370 or (Psyr_0049 and Psyr_3368)

40. Iron (III) transport via ABC system (FE3abc), EC 3.6.3.30
   ATP [cytosol] + Iron (Fe3+) [extracellular space] + H2O [cytosol] -> ADP [cytosol] + Iron (Fe3+) [cytosol] + H+ [cytosol] + Phosphate [cytosol]
   Genes: Psyr_2335 or Psyr_2495 or Psyr_5104 or (Psyr_2495 and Psyr_5104) or (Psyr_5102 and Psyr_5104)

41. Iron  III  dicitrate transport via ABC system (FEDCabc)
   ATP [cytosol] + 2 Citrate [extracellular space] + Iron (Fe3+) [extracellular space] + H2O [cytosol] -> ADP [cytosol] + 2 Citrate [cytosol] + Iron (Fe3+) [cytosol] + H+ [cytosol] + Phosphate [cytosol]
   Genes: Psyr_2591

42. Formate transport in via proton symport (FORt2)
   Formate [extracellular space] + H+ [extracellular space] -> Formate [cytosol] + H+ [cytosol]
   Genes: Psyr_4660

43. D-fructose transport via PEP:Pyr PTS (FRUpts)
   D-Fructose [extracellular space] + Phosphoenolpyruvate [cytosol] -> D-Fructose 1-phosphate [cytosol] + Pyruvate [cytosol]
   Genes: Psyr_4149 or Psyr_4842 or (Psyr_4149 and Psyr_4842) or (Psyr_4151 and Psyr_4842)

44. Galactitol transport via PEP:Pyr PTS (GALTpts)
   Galactitol [extracellular space] + Phosphoenolpyruvate [cytosol] -> Galactitol 1-phosphate [cytosol] + Pyruvate [cytosol]
   Genes: Psyr_4842 or (Psyr_4151 and Psyr_4842)

45. D-galacturonate transport via proton symport, reversible (GALURt2r)
   D-Galacturonate [extracellular space] + H+ [extracellular space] -> D-Galacturonate [cytosol] + H+ [cytosol]
   Genes: Psyr_2187

46. D-galactose transport via ABC system (GALabc), EC 3.6.3.17
   ATP [cytosol] + D-Galactose [extracellular space] + H2O [cytosol] -> ADP [cytosol] + D-Galactose [cytosol] + H+ [cytosol] + Phosphate [cytosol]
   Genes: Psyr_3265

47. D galactose transport in via proton symport (GALt2)
   D-Galactose [extracellular space] + H+ [extracellular space] -> D-Galactose [cytosol] + H+ [cytosol]
   Genes: Psyr_2304

48. D-glucosamine transport via PEP:Pyr PTS (GAMpts)
   D-Glucosamine [extracellular space] + Phosphoenolpyruvate [cytosol] -> D-Glucosamine 6-phosphate [cytosol] + Pyruvate [cytosol]
   Genes: Psyr_4151 and Psyr_4842

49. D gluconate transport via proton symport (GLCNt2ir)
   D Gluconate [extracellular space] + H+ [extracellular space] -> D Gluconate [cytosol] + H+ [cytosol]
   Genes: Psyr_0463

50. D-gluconate transport via proton symport, reversible (GLCNt2r)
   D-Gluconate [extracellular space] + H+ [extracellular space] -> D-Gluconate [cytosol] + H+ [cytosol]
   Genes: Psyr_0463

51. D-glucuronate transport via proton symport, reversible (GLCURt2r)
   D-Glucuronate [extracellular space] + H+ [extracellular space] -> D-Glucuronate [cytosol] + H+ [cytosol]
   Genes: Psyr_2187

52. D-glucose transport via ABC system (GLCabc), EC 3.6.3.17
   ATP [cytosol] + D-Glucose [extracellular space] + H2O [cytosol] -> ADP [cytosol] + D-Glucose [cytosol] + H+ [cytosol] + Phosphate [cytosol]
   Genes: Psyr_1739 or (Psyr_2439 and Psyr_4505 and Psyr_4812) or (Psyr_0760 and Psyr_0761 and Psyr_0762 and Psyr_4692)

53. D-glucose transport via PEP:Pyr PTS (GLCpts)
   D-Glucose [extracellular space] + Phosphoenolpyruvate [cytosol] -> D-Glucose 6-phosphate [cytosol] + Pyruvate [cytosol]
   Genes: Psyr_4842 or (Psyr_4151 and Psyr_4842)

54. L-glutamine transport via ABC system (GLNabc), EC 3.6.3.21
   ATP [cytosol] + L-Glutamine [extracellular space] + H2O [cytosol] -> ADP [cytosol] + L-Glutamine [cytosol] + H+ [cytosol] + Phosphate [cytosol]
   Genes: Psyr_0295 or Psyr_2504 or Psyr_2506 or Psyr_2891 or Psyr_2942 or Psyr_4470 or (Psyr_0295 and Psyr_2505) or (Psyr_0297 and Psyr_2890) or (Psyr_0298 and Psyr_2942 and Psyr_2943 and Psyr_2944)

55. L-glutamate transport via ABC system (GLUabc), EC 3.6.3.21
   ATP [cytosol] + L-Glutamate [extracellular space] + H2O [cytosol] -> ADP [cytosol] + L-Glutamate [cytosol] + H+ [cytosol] + Phosphate [cytosol]
   Genes: Psyr_2504 or Psyr_2506 or Psyr_2891 or Psyr_2942 or (Psyr_0295 and Psyr_0973) or (Psyr_0973 and Psyr_2506)

56. Glycine betaine transport via ABC system (GLYBabc)
   ATP [cytosol] + Glycine betaine [extracellular space] + H2O [cytosol] -> ADP [cytosol] + Glycine betaine [cytosol] + H+ [cytosol] + Phosphate [cytosol]
   Genes: Psyr_3166 or (Psyr_4830 and Psyr_4831)

57. Sn-Glycerol 3-phosphate transport via ABC system (GLYC3Pabc), EC 3.6.3.20
   ATP [cytosol] + Glycerol 3-phosphate [extracellular space] + H2O [cytosol] -> ADP [cytosol] + Glycerol 3-phosphate [cytosol] + H+ [cytosol] + Phosphate [cytosol]
   Genes: Psyr_1738 or Psyr_1739

58. Gly-Cys ABC transporters (GLYCYSabc)
   ATP [cytosol] + Gly-Cys [extracellular space] + H2O [cytosol] -> ADP [cytosol] + Gly-Cys [cytosol] + Phosphate [cytosol]

59. Dipeptide transport via ABC system gly-gln (GLYGLNtr)
   ATP [cytosol] + Gly-Gln [extracellular space] + H2O [cytosol] -> ADP [cytosol] + Gly-Gln [cytosol] + H+ [cytosol] + Phosphate [cytosol]

60. Gly-Leu ABC transporters (GLYLEUtr)
   ATP [cytosol] + Gly-Leu [extracellular space] + H2O [cytosol] -> ADP [cytosol] + Gly-Leu [cytosol] + Phosphate [cytosol]

61. Dipeptide transport via ABC system gly-met (GLYMETtr)
   ATP [cytosol] + Gly-Met [extracellular space] + H2O [cytosol] -> ADP [cytosol] + Gly-Met [cytosol] + H+ [cytosol] + Phosphate [cytosol]

62. Gly-Phe ABC transporters (GLYPHEtr)
   ATP [cytosol] + Gly-Phe [extracellular space] + H2O [cytosol] -> ADP [cytosol] + Gly-Phe [cytosol] + Phosphate [cytosol]

63. Gly-Try ABC transporters (GLYTYRabc)
   ATP [cytosol] + Gly-Tyr [extracellular space] + H2O [cytosol] -> ADP [cytosol] + Gly-Tyr [cytosol] + Phosphate [cytosol]

64. Glycine transport via ABC system (GLYabcpp)
   ATP [cytosol] + Glycine [periplasm] + H2O [cytosol] -> ADP [cytosol] + Glycine [cytosol] + H+ [cytosol] + Phosphate [cytosol]
   Genes: Psyr_1072 and Psyr_1073 and Psyr_1074 and Psyr_1075

65. GMP transport inout via proton symport (GMPt6)
   GMP [extracellular space] + H+ [extracellular space] -> GMP [cytosol] + H+ [cytosol]

66. Glutathione transport (GTHRDt2_1)
   ATP [cytosol] + Reduced glutathione [extracellular space] + H2O [cytosol] -> ADP [cytosol] + Reduced glutathione [cytosol] + H+ [cytosol] + Phosphate [cytosol]
   Genes: Psyr_2961 or (Psyr_0295 and Psyr_0973) or (Psyr_0973 and Psyr_2506) or (Psyr_2960 and Psyr_2961)

67. H2s transport (diffusion) (H2St1)
   Hydrogen sulfide [cytosol] <-> Hydrogen sulfide [extracellular space]
   Genes: none (spontaneous)

68. Heme transport via ABC system (HEMEti), EC 3.6.3.41
   ATP [cytosol] + H2O [cytosol] + Protoheme [extracellular space] -> ADP [cytosol] + H+ [cytosol] + Protoheme [cytosol] + Phosphate [cytosol]
   Genes: Psyr_3393

69. Hexanesulfonate transport via ABC system (HEXSabc)
   ATP [cytosol] + H2O [cytosol] + Hexanesulfonate [extracellular space] -> ADP [cytosol] + H+ [cytosol] + Hexanesulfonate [cytosol] + Phosphate [cytosol]
   Genes: Psyr_2514 and Psyr_2515

70. L-histidine transport via ABC system (HISabc), EC 3.6.3.21
   ATP [cytosol] + H2O [cytosol] + L-Histidine [extracellular space] -> ADP [cytosol] + H+ [cytosol] + L-Histidine [cytosol] + Phosphate [cytosol]
   Genes: Psyr_2504 or Psyr_2506 or Psyr_2891 or Psyr_2942 or Psyr_3874 or Psyr_3875 or Psyr_3876 or Psyr_3878

71. L-isoleucine transport via ABC system (ILEabc)
   ATP [cytosol] + H2O [cytosol] + L-Isoleucine [extracellular space] -> ADP [cytosol] + H+ [cytosol] + L-Isoleucine [cytosol] + Phosphate [cytosol]
   Genes: Psyr_2504 or Psyr_2506 or Psyr_2891 or Psyr_2942

72. Inositol transport in via ABC transport (INSTabc)
   ATP [cytosol] + H2O [cytosol] + Myo-Inositol [extracellular space] -> ADP [cytosol] + H+ [cytosol] + Myo-Inositol [cytosol] + Phosphate [cytosol]
   Genes: Psyr_1738

73. Inositol transport in via proton symport (INSTt2)
   H+ [extracellular space] + Myo-Inositol [extracellular space] -> H+ [cytosol] + Myo-Inositol [cytosol]
   Genes: Psyr_1174

74. Isethionate transport via ABC system (ISTNTabc)
   ATP [cytosol] + H2O [cytosol] + Isethionate [extracellular space] -> ADP [cytosol] + H+ [cytosol] + Isethionate [cytosol] + Phosphate [cytosol]
   Genes: Psyr_2514 and Psyr_2515

75. Lactose transport via ABC system (import) (LCTSabc)
   ATP [cytosol] + H2O [cytosol] + Lactose [extracellular space] -> ADP [cytosol] + H+ [cytosol] + Lactose [cytosol] + Phosphate [cytosol]
   Genes: Psyr_1739

76. Cysteate transport via ABC system (LCYSTabc)
   L-Cysteate [extracellular space] + ATP [cytosol] + H2O [cytosol] -> L-Cysteate [cytosol] + ADP [cytosol] + H+ [cytosol] + Phosphate [cytosol]
   Genes: Psyr_2514 and Psyr_2515

77. L-leucine transport via ABC system (LEUabc)
   ATP [cytosol] + H2O [cytosol] + L-Leucine [extracellular space] -> ADP [cytosol] + H+ [cytosol] + L-Leucine [cytosol] + Phosphate [cytosol]
   Genes: Psyr_2504 or Psyr_2506 or Psyr_2891 or Psyr_2942

78. L-leucine transport in via sodium symport (LEUt4rpp)
   L-Leucine [periplasm] + Sodium [periplasm] <-> L-Leucine [cytosol] + Sodium [cytosol]

79. L lysine transport out via proton antiport reversible (LYSt3r)
   H+ [extracellular space] + L-Lysine [cytosol] -> H+ [cytosol] + L-Lysine [extracellular space]
   Genes: Psyr_1173 or Psyr_3234

80. MALTHPabc
   ATP [cytosol] + H2O [cytosol] + Maltoheptaose [extracellular space] -> ADP [cytosol] + H+ [cytosol] + Maltoheptaose [cytosol] + Phosphate [cytosol]
   Genes: Psyr_0760 and Psyr_0761 and Psyr_4692

81. Maltohexaose transport via ABC system (MALTHXabc)
   ATP [cytosol] + H2O [cytosol] + Maltohexaose [extracellular space] -> ADP [cytosol] + H+ [cytosol] + Maltohexaose [cytosol] + Phosphate [cytosol]
   Genes: Psyr_1738 and Psyr_1740

82. Maltotriose transport via ABC system (MALTTRabc), EC 3.6.3
   ATP [cytosol] + H2O [cytosol] + Maltotriose [extracellular space] -> ADP [cytosol] + H+ [cytosol] + Maltotriose [cytosol] + Phosphate [cytosol]
   Genes: Psyr_1738 and Psyr_1740

83. Maltose transport via ABC system (MALTabc), EC 3.6.3.19
   ATP [cytosol] + H2O [cytosol] + Maltose [extracellular space] -> ADP [cytosol] + H+ [cytosol] + Maltose [cytosol] + Phosphate [cytosol]
   Genes: Psyr_0762 or Psyr_1738 or Psyr_1739 or Psyr_1740 or (Psyr_2439 and Psyr_4505 and Psyr_4812) or (Psyr_0760 and Psyr_0761 and Psyr_0762 and Psyr_4692)

84. Maltose transport via PEP:Pyr PTS (MALTpts)
   Maltose [extracellular space] + Phosphoenolpyruvate [cytosol] -> Maltose 6'-phosphate [cytosol] + Pyruvate [cytosol]
   Genes: Psyr_4151 and Psyr_4842

85. Na+/malate symporter (MALt5)
   L-Malate [extracellular space] + Sodium [extracellular space] -> L-Malate [periplasm] + Sodium [periplasm]

86. D-mannose transport via PEP:Pyr PTS (MANpts)
   D-Mannose [extracellular space] + Phosphoenolpyruvate [cytosol] -> D-Mannose 6-phosphate [cytosol] + Pyruvate [cytosol]
   Genes: Psyr_4842 or (Psyr_4151 and Psyr_4842)

87. D-methionine transport via ABC system (METDabc)
   ATP [cytosol] + H2O [cytosol] + D-Methionine [extracellular space] -> ADP [cytosol] + H+ [cytosol] + D-Methionine [cytosol] + Phosphate [cytosol]
   Genes: Psyr_2495 or Psyr_2891 or Psyr_4750

88. L methionine R oxide transport via ABC system (METSRabc)
   ATP [cytosol] + H2O [cytosol] + L methionine R oxide [extracellular space] -> ADP [cytosol] + H+ [cytosol] + L methionine R oxide [cytosol] + Phosphate [cytosol]
   Genes: Psyr_2891 or Psyr_4750

89. L methionine S oxide transport via ABC system (METSabc)
   ATP [cytosol] + H2O [cytosol] + L Methionine S oxide [extracellular space] -> ADP [cytosol] + H+ [cytosol] + L Methionine S oxide [cytosol] + Phosphate [cytosol]
   Genes: Psyr_2891 or Psyr_4750

90. L-methionine transport via ABC system (METabc)
   ATP [cytosol] + H2O [cytosol] + L-Methionine [extracellular space] -> ADP [cytosol] + H+ [cytosol] + L-Methionine [cytosol] + Phosphate [cytosol]
   Genes: Psyr_2504 or Psyr_2506 or Psyr_2891 or Psyr_2942 or Psyr_4750

91. Mannitol transport via PEP:Pyr PTS (MNLpts)
   D-Mannitol [extracellular space] + Phosphoenolpyruvate [cytosol] -> D-Mannitol 1-phosphate [cytosol] + Pyruvate [cytosol]
   Genes: Psyr_4842 or (Psyr_3737 and Psyr_4151 and Psyr_4842)

92. Manganese transport via ABC system (MNabc), EC 3.6.3.35
   ATP [cytosol] + H2O [cytosol] + Manganese [extracellular space] -> ADP [cytosol] + H+ [cytosol] + Manganese [cytosol] + Phosphate [cytosol]
   Genes: Psyr_2367 or Psyr_4520 or (Psyr_2366 and Psyr_2367) or (Psyr_2366 and Psyr_2368)

93. Manganese transport in via proton symport (MNt2)
   H+ [extracellular space] + Manganese [extracellular space] -> H+ [cytosol] + Manganese [cytosol]
   Genes: Psyr_2230 or Psyr_2305

94. Methanesulfonate transport via ABC system (MSO3abc)
   ATP [cytosol] + H2O [cytosol] + Methanesulfonate [extracellular space] -> ADP [cytosol] + H+ [cytosol] + Methanesulfonate [cytosol] + Phosphate [cytosol]
   Genes: Psyr_2514 and Psyr_2515

95. Nickel transport via ABC system (NIabc), EC 3.6.3.24
   ATP [cytosol] + H2O [cytosol] + Nickel [extracellular space] -> ADP [cytosol] + H+ [cytosol] + Nickel [cytosol] + Phosphate [cytosol]
   Genes: Psyr_2680 or Psyr_2958

96. Octadecanoate transport via proton symport (OCDCAt2pp)
   H+ [periplasm] + Octadecanoate (n-C18:0) [periplasm] -> H+ [cytosol] + Octadecanoate (n-C18:0) [cytosol]
   Genes: Psyr_1910

97. Octadecenoate transport via proton symport (OCDCEAt2pp)
   H+ [periplasm] + Octadecenoate (n-C18:1) [periplasm] -> H+ [cytosol] + Octadecenoate (n-C18:1) [cytosol]
   Genes: Psyr_1910

98. Phosphate transport via ABC system (PIabc), EC 3.6.3.27
   ATP [cytosol] + H2O [cytosol] + Phosphate [extracellular space] -> ADP [cytosol] + H+ [cytosol] + 2 Phosphate [cytosol]
   Genes: Psyr_2475 or Psyr_5038

99. Phosphate transport in/out via three Na+ symporter (PIt7)
   3 Sodium [extracellular space] + Phosphate [extracellular space] -> 3 Sodium [cytosol] + Phosphate [cytosol]
   Genes: Psyr_4155

100. L-proline transport via ABC system (PROabc)
   ATP [cytosol] + H2O [cytosol] + L-Proline [extracellular space] -> ADP [cytosol] + H+ [cytosol] + Phosphate [cytosol] + L-Proline [cytosol]
   Genes: Psyr_2504 or Psyr_2506 or Psyr_2891 or Psyr_2942 or Psyr_3166 or (Psyr_4830 and Psyr_4831)

101. Putrescine transport via ABC system (PTRCabc), EC 3.6.3.31
   ATP [cytosol] + H2O [cytosol] + Putrescine [extracellular space] -> ADP [cytosol] + H+ [cytosol] + Phosphate [cytosol] + Putrescine [cytosol]
   Genes: Psyr_1602 or Psyr_1604 or Psyr_2335 or Psyr_2398 or Psyr_4615 or Psyr_4692 or Psyr_4863 or (Psyr_2334 and Psyr_2335) or (Psyr_2335 and Psyr_4693)

102. Agmatine/putrescine antiporter (periplasm) (AGMPTRCtpp)
   Agmatine [periplasm] + Putrescine [cytosol] <-> Agmatine [cytosol] + Putrescine [periplasm]

103. Raffinose transport in via proton symport (RAFFINt2)
   H+ [extracellular space] + Raffinose [extracellular space] -> H+ [cytosol] + Raffinose [cytosol]

104. L-rhamnose transport (ATP-dependent) (RMNabc)
   ATP [cytosol] + H2O [cytosol] + L-Rhamnose [extracellular space] -> ADP [cytosol] + H+ [cytosol] + Phosphate [cytosol] + L-Rhamnose [cytosol]
   Genes: Psyr_2676 and Psyr_2677

105. SKMt2
   H+ [extracellular space] + Shikimate [extracellular space] -> H+ [cytosol] + Shikimate [cytosol]
   Genes: Psyr_1278

106. Siderophore Mediated Iron Acquisition: Staphyloferrin A transport via ABC (SMIA1abc)
   ATP [cytosol] + H2O [cytosol] + Iron bound extracellular staphyloferrin B [extracellular space] -> ADP [cytosol] + Fe2+ [cytosol] + H+ [cytosol] + Phosphate [cytosol] + Staphyloferrin B [cytosol]
   Genes: Psyr_0664 and Psyr_2590

107. Siderophore Mediated Iron Acquisition: Staphyloferrin B transport via ABC (SMIA2abc)
   ATP [cytosol] + H2O [cytosol] + Iron bound extracellular staphyloferrin A [extracellular space] -> ADP [cytosol] + Fe2+ [cytosol] + H+ [cytosol] + Phosphate [cytosol] + Staphyloferrin A [cytosol]
   Genes: Psyr_0664

108. Siderophore Mediated Iron Acquisition: Staphyloferrin A export (SMIA1Eabc)
   ATP [cytosol] + H2O [cytosol] + Staphyloferrin A [cytosol] -> ADP [cytosol] + H+ [cytosol] + Phosphate [cytosol] + Staphyloferrin A [extracellular space]
   Genes: Psyr_0664 and Psyr_2590

109. Sulfate transport in via proton symport (SO4t2)
   H+ [extracellular space] + Sulfate [extracellular space] -> H+ [cytosol] + Sulfate [cytosol]
   Genes: Psyr_3086

110. Spermidine transport via ABC system (SPMDabc), EC 3.6.3.31
   ATP [cytosol] + H2O [cytosol] + Spermidine [extracellular space] -> ADP [cytosol] + H+ [cytosol] + Phosphate [cytosol] + Spermidine [cytosol]
   Genes: Psyr_1604 or Psyr_2335 or Psyr_4692 or (Psyr_2334 and Psyr_2335) or (Psyr_2335 and Psyr_4693)

111. Sucrose ABC transporter (periplasm) (SUCRabcpp_syn)
   ATP [cytosol] + H2O [cytosol] + Sucrose [periplasm] -> ADP [cytosol] + H+ [cytosol] + Phosphate [cytosol] + Sucrose [cytosol]
   Genes: Psyr_1740

112. Sucrose transport via PEP:Pyr PTS (SUCpts)
   Phosphoenolpyruvate [cytosol] + Sucrose [extracellular space] -> Pyruvate [cytosol] + Sucrose 6-phosphate [cytosol]
   Genes: Psyr_4842 or (Psyr_4151 and Psyr_4842)

113. Sulfoacetate transport via ABC system (SULAabc)
   ATP [cytosol] + H2O [cytosol] + Sulfoacetate [extracellular space] -> ADP [cytosol] + H+ [cytosol] + Phosphate [cytosol] + Sulfoacetate [cytosol]
   Genes: Psyr_2514 and Psyr_2515

114. Sulfate transport via ABC system (SULabc), EC 3.6.3.25
   ATP [cytosol] + H2O [cytosol] + Sulfate [extracellular space] -> ADP [cytosol] + H+ [cytosol] + Phosphate [cytosol] + Sulfate [cytosol]
   Genes: Psyr_0081 or Psyr_2335 or Psyr_4692 or Psyr_4873 or (Psyr_3974 and Psyr_4694)

115. Taurine transport via ABC system (TAURabc), EC 3.6.3.36
   ATP [cytosol] + H2O [cytosol] + Taurine [extracellular space] -> ADP [cytosol] + H+ [cytosol] + Phosphate [cytosol] + Taurine [cytosol]
   Genes: Psyr_0338 or Psyr_5090 or Psyr_5091 or (Psyr_2514 and Psyr_2515) or (Psyr_3598 and Psyr_3603)

116. Trehalose  transport via ABC system (TREabc)
   ATP [cytosol] + H2O [cytosol] + Trehalose [extracellular space] -> ADP [cytosol] + H+ [cytosol] + Phosphate [cytosol] + Trehalose [cytosol]
   Genes: Psyr_0760 and Psyr_0761 and Psyr_4692

117. Trehalose transport via PEP:Pyr PTS (TREpts), EC 2.7.1.69
   Phosphoenolpyruvate [cytosol] + Trehalose [extracellular space] -> Pyruvate [cytosol] + Alpha,alpha'-Trehalose 6-phosphate [cytosol]
   Genes: Psyr_4842 or (Psyr_4151 and Psyr_4842)

118. Thiosulfate permease (TSULP)
   H+ [extracellular space] + Thiosulfate [extracellular space] -> H+ [cytosol] + Thiosulfate [cytosol]
   Genes: Psyr_5055

119. Thiosulfate transport via ABC system (TSULabc), EC 3.6.3.25
   ATP [cytosol] + H2O [cytosol] + Thiosulfate [extracellular space] -> ADP [cytosol] + H+ [cytosol] + Phosphate [cytosol] + Thiosulfate [cytosol]
   Genes: Psyr_4873 or (Psyr_3974 and Psyr_4694)

120. Tetracyline/H+ Antiport (TTRCYCtm)
   H+ [extracellular space] + Tetracycline [cytosol] -> H+ [cytosol] + Tetracycline [extracellular space]
   Genes: Psyr_3025

121. L-valine transport via ABC system (VALabc)
   ATP [cytosol] + H2O [cytosol] + L-Valine [extracellular space] -> ADP [cytosol] + H+ [cytosol] + Phosphate [cytosol] + L-Valine [cytosol]
   Genes: Psyr_2504 or Psyr_2506 or Psyr_2891 or Psyr_2942

122. Xylobiose ABC transport (XYLBabc)
   ATP [cytosol] + H2O [cytosol] + Xylobiose [extracellular space] -> ADP [cytosol] + H+ [cytosol] + Phosphate [cytosol] + Xylobiose [cytosol]

123. D-xylose transport via ABC system (XYLabc)
   ATP [cytosol] + H2O [cytosol] + D-Xylose [extracellular space] -> ADP [cytosol] + H+ [cytosol] + Phosphate [cytosol] + D-Xylose [cytosol]
   Genes: (Psyr_1167 and Psyr_2876) or (Psyr_2676 and Psyr_2677)

124. D-xylose transport in via proton symport (XYLt2)
   H+ [extracellular space] + D-Xylose [extracellular space] -> H+ [cytosol] + D-Xylose [cytosol]
   Genes: Psyr_2304

125. Acetoin transport via ABC system (ACTNabc)
   R Acetoin [extracellular space] + ATP [cytosol] + H2O [cytosol] -> R Acetoin [cytosol] + ADP [cytosol] + H+ [cytosol] + Phosphate [cytosol]
   Genes: Psyr_2067 or (Psyr_1904 and Psyr_2067)

126. Acetoin efflux  via ABC system (ACTNabc1)
   R Acetoin [cytosol] + ATP [cytosol] + H2O [cytosol] -> R Acetoin [extracellular space] + ADP [cytosol] + H+ [cytosol] + Phosphate [cytosol]
   Genes: Psyr_1904 and Psyr_2067

127. Citrate transport in via Mg complex (CITt10)
   Citrate [extracellular space] + H+ [extracellular space] + Magnesium [extracellular space] -> Citrate [cytosol] + H+ [cytosol] + Magnesium [cytosol]
   Genes: Psyr_2672

128. Magnesium transport in/out via permease (no H+) (MGt5)
   Magnesium [cytosol] <-> Magnesium [extracellular space]
   Genes: Psyr_1774

129. Isocitrate transport in via Mg complex (ICITt10)
   H+ [extracellular space] + Isocitrate [extracellular space] + Magnesium [extracellular space] -> H+ [cytosol] + Isocitrate [cytosol] + Magnesium [cytosol]
   Genes: Psyr_2672

130. Magnesium transport via ABC system (MG2abc), EC 3.6.3.2
   ATP [cytosol] + H2O [cytosol] + Magnesium [extracellular space] -> ADP [cytosol] + H+ [cytosol] + Magnesium [cytosol] + Phosphate [cytosol]
   Genes: Psyr_1911

131. Citrate transport in via Co complex (CITt13)
   Citrate [extracellular space] + Co2+ [extracellular space] + H+ [extracellular space] -> Citrate [cytosol] + Co2+ [cytosol] + H+ [cytosol]
   Genes: Psyr_2672

132. Cobalt (Co+2) transport via diffusion (extracellular to cytoplasm) (COBALTt5)
   Co2+ [cytosol] <-> Co2+ [extracellular space]
   Genes: Psyr_1774

133. Cobalt transport via ABC system (COabc)
   ATP [cytosol] + Co2+ [extracellular space] + H2O [cytosol] -> ADP [cytosol] + Co2+ [cytosol] + H+ [cytosol] + Phosphate [cytosol]
   Genes: Psyr_2958 or Psyr_4264

134. Citrate transport in via Zn complex (CITt15)
   Citrate [extracellular space] + H+ [extracellular space] + Zinc [extracellular space] -> Citrate [cytosol] + H+ [cytosol] + Zinc [cytosol]
   Genes: Psyr_2672

135. Zinc transport out via antiport (ZN2t4)
   H+ [extracellular space] + Potassium [extracellular space] + Zinc [cytosol] -> H+ [cytosol] + Potassium [cytosol] + Zinc [extracellular space]
   Genes: Psyr_1506

136. Zinc transport via ABC system (ZNabc), EC 3.6.3.5
   ATP [cytosol] + H2O [cytosol] + Zinc [extracellular space] -> ADP [cytosol] + H+ [cytosol] + Phosphate [cytosol] + Zinc [cytosol]
   Genes: Psyr_2495 or Psyr_2958 or Psyr_3294

137. Copper transport via ABC system (Cuabc), EC 3.6.3.4
   ATP [cytosol] + Copper [extracellular space] + H2O [cytosol] -> ADP [cytosol] + Copper [cytosol] + H+ [cytosol] + Phosphate [cytosol]
   Genes: Psyr_3421

138. Copper export via ATPase (Cut1), EC 3.6.3.4
   ATP [cytosol] + Copper [cytosol] + H2O [cytosol] -> ADP [cytosol] + Copper [extracellular space] + H+ [cytosol] + Phosphate [cytosol]
   Genes: Psyr_1495 or Psyr_3421 or (Psyr_0656 and Psyr_3421)

139. Molybdate transport via ABC system (MOBDabc), EC 3.6.3.29
   ATP [cytosol] + H2O [cytosol] + Molybdate [extracellular space] -> ADP [cytosol] + H+ [cytosol] + Molybdate [cytosol] + Phosphate [cytosol]
   Genes: Psyr_2758 or Psyr_4873

140. T06232b (MOBDabc_rev), EC 3.6.3.29
   ATP [cytosol] + H2O [cytosol] + Molybdate [cytosol] -> ADP [cytosol] + H+ [cytosol] + Molybdate [extracellular space] + Phosphate [cytosol]

141. D-ribose transport via ABC system (RIBabc), EC 3.6.3.17
   ATP [cytosol] + H2O [cytosol] + D-Ribose [extracellular space] -> ADP [cytosol] + H+ [cytosol] + Phosphate [cytosol] + D-Ribose [cytosol]
   Genes: Psyr_1739 or Psyr_2570 or (Psyr_2570 and Psyr_2571) or (Psyr_0673 and Psyr_0776 and Psyr_2570) or (Psyr_2439 and Psyr_4505 and Psyr_4812) or (Psyr_2569 and Psyr_2570 and Psyr_2571) or (Psyr_2570 and Psyr_2571 and Psyr_2877) or (Psyr_2570 and Psyr_2876 and Psyr_3265) or (Psyr_0760 and Psyr_0761 and Psyr_0762 and Psyr_4692)

142. D ribose transport out via ABC system (RIBabc1)
   ATP [cytosol] + H2O [cytosol] + D-Ribose [cytosol] -> ADP [cytosol] + H+ [cytosol] + Phosphate [cytosol] + D-Ribose [extracellular space]
   Genes: Psyr_2570 and Psyr_2876 and Psyr_3265

Boundary reactions, extracellular space, both ways: 4-Hydroxy-benzyl alcohol; L Arabinitol.

Boundary reactions, cytosol, both ways: R R 2 3 Butanediol; Benzaldehyde.

Boundary reactions, extracellular space, leaves the system: Pimelate; Trithionate.

Boundary reactions, cytosol, leaves the system: Staphyloferrin B.